One subsystem of AGORA2 Salmonella enterica subsp enterica serovar Newport str SH111077, a genome-scale metabolic model of Salmonella enterica subsp enterica serovar Newport str SH111077, version 2.01: 8 reactions and 21 genes.

reaction | equation | compartment | EC | gene rule | PMID
N-acetylglutamate synthase | Acetyl-CoA + L-glutamate => N-acetyl-L-glutamate(2-) + CoA + H+ | cytosol | 2.3.1.1 | 1275974.3.1920_1.peg | -
Acetylornithine deacetylase, reversible | N(2)-acetyl-L-ornithine + H2O <=> Acetate + Ornithine | cytosol | 3.5.1.14, 3.5.1.16 | 1275974.3.2144_14.peg or 1275974.3.2236_10.peg or 1275974.3.4575.peg | -
Glycine Amidinotransferase, Cytosolic | L-arginine + Glycine <=> guanidinoacetic acid + Ornithine | cytosol | 2.1.4.1 | WP_001072436.1 or G206_RS37425 or WP_000130175.1 or G206_RS41620 or G206_RS30410 | -
ornithine carbamoyltransferase | Carbamoyl phosphate + Ornithine <=> L-citrulline + H+ + phosphate | cytosol | 2.1.3.3 | 1275974.3.1021_21.peg or 1275974.3.1027_21.peg | -
Ornithine Decarboxylase | H+ + Ornithine => CO2 + Putrescine | cytosol | 4.1.1.17 | (WP_001292401.1 or G206_RS43120 or G206_RS40425 or WP_000839736.1) or (G206_RS33535 or WP_000132306.1 or WP_000056597.1 or G206_RS37990) | -
Spermidine Synthase | S-Adenosylmethioninamine + Putrescine => 5-Methylthioadenosine + H+ + Spermidine | cytosol | 2.5.1.16 | G206_RS42755 | -
N-acetyl-g-glutamyl-phosphate reductase | 2-acetamido-5-oxopentanoate + NADP+ + phosphate <=> N-acetyl-L-gamma-glutamyl phosphate(3-) + H+ + NADPH | cytosol | 1.2.1.38 | 1275974.3.3616.peg | -
L-Glutamate 5-Semialdehyde Dehydratase (Spontaneous) | L-Glutamate 5-semialdehyde => 1-Pyrroline-5-carboxylate + H2O + H+ | cytosol | - | - | -

Genes: 1275974.3.1920_1.peg, 1275974.3.2144_14.peg, 1275974.3.2236_10.peg, 1275974.3.4575.peg, 1275974.3.3616.peg, WP_001072436.1, G206_RS37425, WP_000130175.1, G206_RS41620, G206_RS30410, 1275974.3.1021_21.peg, 1275974.3.1027_21.peg, WP_001292401.1, G206_RS43120, G206_RS40425, WP_000839736.1, G206_RS33535, WP_000132306.1, WP_000056597.1, G206_RS37990, G206_RS42755

Subsystem: Urea cycle